Histidine metabolism in Bifidobacterium asteroides PRL2011
Subsystem of AGORA2 Bifidobacterium asteroides PRL2011, a genome-scale metabolic model of Bifidobacterium asteroides PRL2011, version 2.01. It holds 10 reactions and 11 genes.

reaction | equation | compartment | EC | gene rule | PMID
ATPPRT: ATP phosphoribosyltransferase | ATP + 5-Phospho-alpha-D-ribose 1-diphosphate => Diphosphate + 1-(5-Phosphoribosyl)-ATP | cytosol | 2.4.2.17 | BAST_RS03795 | -
PRATPP: phosphoribosyl-ATP pyrophosphatase | H2O + 1-(5-Phosphoribosyl)-ATP => H+ + Diphosphate + 1-(5-Phosphoribosyl)-AMP | cytosol | 3.6.1.31 | BAST_RS03765 and BAST_RS03790 | -
PRAMPC: phosphoribosyl-AMP cyclohydrolase | H2O + 1-(5-Phosphoribosyl)-AMP => 1-(5-Phosphoribosyl)-5-[(5-phosphoribosylamino)methylideneamino]imidazole-4-carboxamide | cytosol | 3.5.4.19 | BAST_RS03790 and BAST_RS03765 | -
PRMICI: 1-(5-phosphoribosyl)-5-[(5-phosphoribosylamino)methylideneamino)imidazole-4-carboxamide isomerase | 1-(5-Phosphoribosyl)-5-[(5-phosphoribosylamino)methylideneamino]imidazole-4-carboxamide <=> 5-[(5-phospho-1-deoxyribulos-1-ylamino)methylideneamino]-1-(5-phosphoribosyl)imidazole-4-carboxamide | cytosol | 5.3.1.16 | BAST_RS02690 | -
IG3PS: Imidazole-glycerol-3-phosphate synthase | L-glutamine + 5-[(5-phospho-1-deoxyribulos-1-ylamino)methylideneamino]-1-(5-phosphoribosyl)imidazole-4-carboxamide => 5-Amino-1-(5-Phospho-D-ribosyl)imidazole-4-carboxamide + D-erythro-1-(Imidazol-4-yl)glycerol 3-phosphate + L-glutamate + H+ | cytosol | 2.4.2.- | BAST_RS02685 and BAST_RS03760 | -
IGPDH: imidazoleglycerol-phosphate dehydratase | D-erythro-1-(Imidazol-4-yl)glycerol 3-phosphate => H2O + 3-(Imidazol-4-yl)-2-oxopropyl phosphate | cytosol | 4.2.1.19 | BAST_RS02675 | -
HSTPTr: Histidinol-phosphate aminotransferase (EC 2.6.1.9) | 2-Oxoglutarate + L-Histidinol phosphate <=> L-glutamate + 3-(Imidazol-4-yl)-2-oxopropyl phosphate | cytosol | 2.6.1.9 | BAST_RS02670 and BAST_RS07080 | -
HISTP: histidinol-phosphatase | H2O + L-Histidinol phosphate => L-Histidinol + phosphate | cytosol | 3.1.3.15 | BAST_RS04735 | -
HISTDOX: L-histidinol:NAD+ oxidoreductase | L-Histidinol + NAD+ <=> H+ + L-Histidinal + NADH | cytosol | - | BAST_RS02665 | -
HISTLOX: L-histidinal:NAD+ oxidoreductase | H2O + L-Histidinal + NAD+ => 2 H+ + L-histidine + NADH | cytosol | - | BAST_RS02665 | -

Genes: BAST_RS03795, BAST_RS02665, BAST_RS04735, BAST_RS02670, BAST_RS07080, BAST_RS02685, BAST_RS03760, BAST_RS02675, BAST_RS03790, BAST_RS03765, BAST_RS02690